One subsystem of recon3d_qflux (kemplab/FBA-pipeline), a genome-scale metabolic model of Homo sapiens: 1972 reactions and 40 genes (part 4 of 5).

80. Protein Degradation, EC 2.3.1.85
   2280 H2O + 2280 ATP + ApoB100 => 2280 ADP + 2280 Orthophosphate + 298 L-Glutamate + 233 L-Aspartate + 275 L-Alanine + 247 L-Asparagine + 25 L-Cysteine + 230 L-Glutamine + 207 Glycine + 392 L-Serine + 300 L-Threonine + 357 L-Lysine + 150 L-Arginine + 79 L-Methionine + 115 L-Histidine + 151 L-Tyrosine + 285 L-Isoleucine + 533 L-Leucine + 37 L-Tryptophan + 224 L-Phenylalanine + 171 L-Proline + 252 L-Valine  (cytosol) Closed in the default model.

81. NADH Dehydrogenase (Ubiquinone) 1, AlphaBeta Subcomplex, 1 Protein Assembly
   496 H2O + 496 ATP + 5 L-Glutamate + 8 L-Aspartate + 11 L-Alanine + L-Asparagine + 2 L-Cysteine + 7 L-Glutamine + 6 Glycine + 8 L-Serine + 6 L-Threonine + 4 L-Lysine + 9 L-Arginine + 5 L-Methionine + L-Histidine + 4 L-Tyrosine + 4 L-Isoleucine + 20 L-Leucine + 3 L-Phenylalanine + 9 L-Proline + 11 L-Valine => 372 ADP + 372 Orthophosphate + 124 AMP + 124 Diphosphate + Apo-ACP  (cytosol)
   Genes: NDUFAB1 Closed in the default model.

82. Protein Degradation
   62 H2O + 62 ATP + Apo-ACP => 62 ADP + 62 Orthophosphate + 5 L-Glutamate + 8 L-Aspartate + 11 L-Alanine + L-Asparagine + 2 L-Cysteine + 7 L-Glutamine + 6 Glycine + 8 L-Serine + 6 L-Threonine + 4 L-Lysine + 9 L-Arginine + 5 L-Methionine + L-Histidine + 4 L-Tyrosine + 4 L-Isoleucine + 20 L-Leucine + 3 L-Phenylalanine + 9 L-Proline + 11 L-Valine  (cytosol) Closed in the default model.

83. Apo-Cib Protein Assembly
   332 H2O + 332 ATP + 8 L-Glutamate + 4 L-Aspartate + 5 L-Alanine + L-Asparagine + 3 L-Glutamine + 3 Glycine + 9 L-Serine + 3 L-Threonine + 9 L-Lysine + 4 L-Arginine + 2 L-Methionine + 4 L-Isoleucine + 12 L-Leucine + L-Tryptophan + 4 L-Phenylalanine + 4 L-Proline + 7 L-Valine => 249 ADP + 249 Orthophosphate + 83 AMP + 83 Diphosphate + ApoC1  (cytosol)
   Genes: APOC1 Closed in the default model.

84. Protein Degradation, EC 2.3.1.85
   41 H2O + 41 ATP + ApoC1 => 41 ADP + 41 Orthophosphate + 8 L-Glutamate + 4 L-Aspartate + 5 L-Alanine + L-Asparagine + 3 L-Glutamine + 3 Glycine + 9 L-Serine + 3 L-Threonine + 9 L-Lysine + 4 L-Arginine + 2 L-Methionine + 4 L-Isoleucine + 12 L-Leucine + L-Tryptophan + 4 L-Phenylalanine + 4 L-Proline + 7 L-Valine  (cytosol) Closed in the default model.

85. Apo-Cii Protein Assembly
   404 H2O + 404 ATP + 8 L-Glutamate + 4 L-Aspartate + 7 L-Alanine + L-Asparagine + 8 L-Glutamine + 5 Glycine + 9 L-Serine + 10 L-Threonine + 6 L-Lysine + 2 L-Arginine + 3 L-Methionine + 5 L-Tyrosine + L-Isoleucine + 15 L-Leucine + L-Tryptophan + 4 L-Phenylalanine + 5 L-Proline + 7 L-Valine => 303 ADP + 303 Orthophosphate + 101 AMP + 101 Diphosphate + ApoC2  (cytosol)
   Genes: APOC2 Closed in the default model.

86. Protein Degradation
   50 H2O + 50 ATP + ApoC2 => 50 ADP + 50 Orthophosphate + 8 L-Glutamate + 4 L-Aspartate + 7 L-Alanine + L-Asparagine + 8 L-Glutamine + 5 Glycine + 9 L-Serine + 10 L-Threonine + 6 L-Lysine + 2 L-Arginine + 3 L-Methionine + 5 L-Tyrosine + L-Isoleucine + 15 L-Leucine + L-Tryptophan + 4 L-Phenylalanine + 5 L-Proline + 7 L-Valine  (cytosol) Closed in the default model.

87. Apo-Ciii Protein Assembly
   396 H2O + 396 ATP + 5 L-Glutamate + 7 L-Aspartate + 15 L-Alanine + 6 L-Glutamine + 3 Glycine + 12 L-Serine + 5 L-Threonine + 6 L-Lysine + 4 L-Arginine + 3 L-Methionine + L-Histidine + 2 L-Tyrosine + 11 L-Leucine + 3 L-Tryptophan + 4 L-Phenylalanine + 3 L-Proline + 9 L-Valine => 297 ADP + 297 Orthophosphate + 99 AMP + 99 Diphosphate + ApoC3  (cytosol)
   Genes: APOC3 Closed in the default model.

88. Protein Degradation
   49 H2O + 49 ATP + ApoC3 => 49 ADP + 49 Orthophosphate + 5 L-Glutamate + 7 L-Aspartate + 15 L-Alanine + 6 L-Glutamine + 3 Glycine + 12 L-Serine + 5 L-Threonine + 6 L-Lysine + 4 L-Arginine + 3 L-Methionine + L-Histidine + 2 L-Tyrosine + 11 L-Leucine + 3 L-Tryptophan + 4 L-Phenylalanine + 3 L-Proline + 9 L-Valine  (cytosol) Closed in the default model.

89. Fibrinogen Alpha Chain Protein Assembly
   10696 H2O + 10696 ATP + 186 L-Glutamate + 176 L-Aspartate + 134 L-Alanine + 138 L-Asparagine + 48 L-Cysteine + 110 L-Glutamine + 262 Glycine + 278 L-Serine + 182 L-Threonine + 154 L-Lysine + 134 L-Arginine + 48 L-Methionine + 62 L-Histidine + 98 L-Tyrosine + 104 L-Isoleucine + 166 L-Leucine + 60 L-Tryptophan + 98 L-Phenylalanine + 114 L-Proline + 122 L-Valine => 8022 ADP + 8022 Orthophosphate + 2674 AMP + 2674 Diphosphate + Fibrinogen  (cytosol)
   Genes: FGA Closed in the default model.

90. Protein Degradation
   1337 H2O + 1337 ATP + Fibrinogen => 1337 ADP + 1337 Orthophosphate + 186 L-Glutamate + 176 L-Aspartate + 134 L-Alanine + 138 L-Asparagine + 48 L-Cysteine + 110 L-Glutamine + 262 Glycine + 278 L-Serine + 182 L-Threonine + 154 L-Lysine + 134 L-Arginine + 48 L-Methionine + 62 L-Histidine + 98 L-Tyrosine + 104 L-Isoleucine + 166 L-Leucine + 60 L-Tryptophan + 98 L-Phenylalanine + 114 L-Proline + 122 L-Valine  (cytosol) Closed in the default model.

91. Haptoglobin Protein Assembly
   1624 H2O + 1624 ATP + 25 L-Glutamate + 25 L-Aspartate + 30 L-Alanine + 21 L-Asparagine + 12 L-Cysteine + 17 L-Glutamine + 31 Glycine + 18 L-Serine + 22 L-Threonine + 35 L-Lysine + 9 L-Arginine + 5 L-Methionine + 13 L-Histidine + 21 L-Tyrosine + 18 L-Isoleucine + 31 L-Leucine + 8 L-Tryptophan + 8 L-Phenylalanine + 21 L-Proline + 36 L-Valine => 1218 ADP + 1218 Orthophosphate + 406 AMP + 406 Diphosphate + Haptoglobin  (cytosol) Closed in the default model.

92. Protein Degradation
   203 H2O + 203 ATP + Haptoglobin => 203 ADP + 203 Orthophosphate + 25 L-Glutamate + 25 L-Aspartate + 30 L-Alanine + 21 L-Asparagine + 12 L-Cysteine + 17 L-Glutamine + 31 Glycine + 18 L-Serine + 22 L-Threonine + 35 L-Lysine + 9 L-Arginine + 5 L-Methionine + 13 L-Histidine + 21 L-Tyrosine + 18 L-Isoleucine + 31 L-Leucine + 8 L-Tryptophan + 8 L-Phenylalanine + 21 L-Proline + 36 L-Valine  (cytosol) Closed in the default model.

93. Plasminogen Protein Assembly
   3240 H2O + 3240 ATP + 56 L-Glutamate + 36 L-Aspartate + 37 L-Alanine + 40 L-Asparagine + 48 L-Cysteine + 31 L-Glutamine + 62 Glycine + 56 L-Serine + 61 L-Threonine + 49 L-Lysine + 42 L-Arginine + 11 L-Methionine + 24 L-Histidine + 30 L-Tyrosine + 22 L-Isoleucine + 48 L-Leucine + 19 L-Tryptophan + 21 L-Phenylalanine + 69 L-Proline + 48 L-Valine => 2430 ADP + 2430 Orthophosphate + 810 AMP + 810 Diphosphate + Plasminogen  (cytosol)
   Genes: PLG Closed in the default model.

94. Protein Degradation
   405 H2O + 405 ATP + Plasminogen => 405 ADP + 405 Orthophosphate + 56 L-Glutamate + 36 L-Aspartate + 37 L-Alanine + 40 L-Asparagine + 48 L-Cysteine + 31 L-Glutamine + 62 Glycine + 56 L-Serine + 61 L-Threonine + 49 L-Lysine + 42 L-Arginine + 11 L-Methionine + 24 L-Histidine + 30 L-Tyrosine + 22 L-Isoleucine + 48 L-Leucine + 19 L-Tryptophan + 21 L-Phenylalanine + 69 L-Proline + 48 L-Valine  (cytosol) Closed in the default model.

95. Prothrombin Protein Assembly
   2488 H2O + 2488 ATP + 51 L-Glutamate + 35 L-Aspartate + 42 L-Alanine + 25 L-Asparagine + 26 L-Cysteine + 26 L-Glutamine + 49 Glycine + 38 L-Serine + 36 L-Threonine + 29 L-Lysine + 44 L-Arginine + 9 L-Methionine + 13 L-Histidine + 21 L-Tyrosine + 22 L-Isoleucine + 51 L-Leucine + 14 L-Tryptophan + 21 L-Phenylalanine + 33 L-Proline + 37 L-Valine => 1866 ADP + 1866 Orthophosphate + 622 AMP + 622 Diphosphate + Prothrombin  (cytosol)
   Genes: F2 Closed in the default model.

96. Protein Degradation
   311 H2O + 311 ATP + Prothrombin => 311 ADP + 311 Orthophosphate + 51 L-Glutamate + 35 L-Aspartate + 42 L-Alanine + 25 L-Asparagine + 26 L-Cysteine + 26 L-Glutamine + 49 Glycine + 38 L-Serine + 36 L-Threonine + 29 L-Lysine + 44 L-Arginine + 9 L-Methionine + 13 L-Histidine + 21 L-Tyrosine + 22 L-Isoleucine + 51 L-Leucine + 14 L-Tryptophan + 21 L-Phenylalanine + 33 L-Proline + 37 L-Valine  (cytosol) Closed in the default model.

97. T9 Protein Assembly
   2792 H2O + 2792 ATP + 42 L-Glutamate + 45 L-Aspartate + 61 L-Alanine + 34 L-Asparagine + 40 L-Cysteine + 17 L-Glutamine + 52 Glycine + 41 L-Serine + 30 L-Threonine + 58 L-Lysine + 27 L-Arginine + 10 L-Methionine + 19 L-Histidine + 26 L-Tyrosine + 15 L-Isoleucine + 65 L-Leucine + 8 L-Tryptophan + 28 L-Phenylalanine + 32 L-Proline + 48 L-Valine => 2094 ADP + 2094 Orthophosphate + 698 AMP + 698 Diphosphate + Apotransferin  (cytosol)
   Genes: TFRC Closed in the default model.

98. Protein Degradation
   349 H2O + 349 ATP + Apotransferin => 349 ADP + 349 Orthophosphate + 42 L-Glutamate + 45 L-Aspartate + 61 L-Alanine + 34 L-Asparagine + 40 L-Cysteine + 17 L-Glutamine + 52 Glycine + 41 L-Serine + 30 L-Threonine + 58 L-Lysine + 27 L-Arginine + 10 L-Methionine + 19 L-Histidine + 26 L-Tyrosine + 15 L-Isoleucine + 65 L-Leucine + 8 L-Tryptophan + 28 L-Phenylalanine + 32 L-Proline + 48 L-Valine  (cytosol) Closed in the default model.

99. Apo-E Protein Assembly, EC 4.1.3.6
   1268 H2O + 1268 ATP + 40 L-Glutamate + 11 L-Aspartate + 39 L-Alanine + L-Asparagine + 2 L-Cysteine + 32 L-Glutamine + 18 Glycine + 14 L-Serine + 12 L-Threonine + 13 L-Lysine + 34 L-Arginine + 8 L-Methionine + 2 L-Histidine + 4 L-Tyrosine + 2 L-Isoleucine + 41 L-Leucine + 8 L-Tryptophan + 4 L-Phenylalanine + 8 L-Proline + 24 L-Valine => 951 ADP + 951 Orthophosphate + 317 AMP + 317 Diphosphate + ApoE  (cytosol)
   Genes: APOE Closed in the default model.

100. Protein Degradation
   158 H2O + 158 ATP + ApoE => 158 ADP + 158 Orthophosphate + 40 L-Glutamate + 11 L-Aspartate + 39 L-Alanine + L-Asparagine + 2 L-Cysteine + 32 L-Glutamine + 18 Glycine + 14 L-Serine + 12 L-Threonine + 13 L-Lysine + 34 L-Arginine + 8 L-Methionine + 2 L-Histidine + 4 L-Tyrosine + 2 L-Isoleucine + 41 L-Leucine + 8 L-Tryptophan + 4 L-Phenylalanine + 8 L-Proline + 24 L-Valine  (cytosol) Closed in the default model.

101. Apo-Ai Protein Assembly, EC 4.1.3.6
   1068 H2O + 1068 ATP + 30 L-Glutamate + 16 L-Aspartate + 23 L-Alanine + 5 L-Asparagine + 19 L-Glutamine + 11 Glycine + 16 L-Serine + 12 L-Threonine + 22 L-Lysine + 17 L-Arginine + 4 L-Methionine + 6 L-Histidine + 7 L-Tyrosine + 41 L-Leucine + 5 L-Tryptophan + 8 L-Phenylalanine + 10 L-Proline + 15 L-Valine => 801 ADP + 801 Orthophosphate + 267 AMP + 267 Diphosphate + Apoa1  (cytosol)
   Genes: APOA1 Closed in the default model.

102. Protein Degradation, EC 2.3.1.85
   133 H2O + 133 ATP + Apoa1 => 133 ADP + 133 Orthophosphate + 30 L-Glutamate + 16 L-Aspartate + 23 L-Alanine + 5 L-Asparagine + 19 L-Glutamine + 11 Glycine + 16 L-Serine + 12 L-Threonine + 22 L-Lysine + 17 L-Arginine + 4 L-Methionine + 6 L-Histidine + 7 L-Tyrosine + 41 L-Leucine + 5 L-Tryptophan + 8 L-Phenylalanine + 10 L-Proline + 15 L-Valine  (cytosol) Closed in the default model.

103. Adf Protein Assembly, EC 3.1.1.13
   420 H2O + 420 ATP + 10 L-Glutamate + 7 L-Aspartate + 8 L-Alanine + 3 L-Asparagine + 5 L-Cysteine + 5 L-Glutamine + 5 Glycine + 7 L-Serine + 4 L-Threonine + 12 L-Lysine + 3 L-Methionine + L-Histidine + L-Tyrosine + 4 L-Isoleucine + 6 L-Leucine + L-Tryptophan + 9 L-Phenylalanine + 3 L-Proline + 11 L-Valine => 315 ADP + 315 Orthophosphate + 105 AMP + 105 Diphosphate + Reduced Thioredoxin  (cytosol)
   Genes: TXN Closed in the default model.

104. Mtrx Protein Assembly, EC 3.1.1.13
   664 H2O + 664 ATP + 6 L-Glutamate + 12 L-Aspartate + 11 L-Alanine + 4 L-Asparagine + 3 L-Cysteine + 10 L-Glutamine + 10 Glycine + 8 L-Serine + 12 L-Threonine + 11 L-Lysine + 9 L-Arginine + 4 L-Methionine + 3 L-Histidine + 2 L-Tyrosine + 9 L-Isoleucine + 15 L-Leucine + 2 L-Tryptophan + 6 L-Phenylalanine + 12 L-Proline + 17 L-Valine => 498 ADP + 498 Orthophosphate + 166 AMP + 166 Diphosphate + Reduced Thioredoxin  (cytosol)
   Genes: TXN2 Closed in the default model.

105. Glycogenin Protein Assembly
   1400 H2O + 1400 ATP + 15 L-Glutamate + 26 L-Aspartate + 22 L-Alanine + 12 L-Asparagine + 6 L-Cysteine + 14 L-Glutamine + 18 Glycine + 31 L-Serine + 25 L-Threonine + 18 L-Lysine + 12 L-Arginine + 8 L-Methionine + 9 L-Histidine + 13 L-Tyrosine + 12 L-Isoleucine + 39 L-Leucine + 7 L-Tryptophan + 20 L-Phenylalanine + 15 L-Proline + 28 L-Valine => 1050 ADP + 1050 Orthophosphate + 350 AMP + 350 Diphosphate + Primed Glycogenin (Glycogenin-8[1,4-Glc])  (cytosol)
   Genes: (GYG1) or (GYG2) Closed in the default model.

106. Protein Degradation
   175 H2O + 175 ATP + Primed Glycogenin (Glycogenin-8[1,4-Glc]) => 175 ADP + 175 Orthophosphate + 15 L-Glutamate + 26 L-Aspartate + 22 L-Alanine + 12 L-Asparagine + 6 L-Cysteine + 14 L-Glutamine + 18 Glycine + 31 L-Serine + 25 L-Threonine + 18 L-Lysine + 12 L-Arginine + 8 L-Methionine + 9 L-Histidine + 13 L-Tyrosine + 12 L-Isoleucine + 39 L-Leucine + 7 L-Tryptophan + 20 L-Phenylalanine + 15 L-Proline + 28 L-Valine  (cytosol) Closed in the default model.

107. Acp Protein Assembly
   348 H2O + 9 L-Glutamate + 13 L-Aspartate + 348 ATP + 3 L-Alanine + 3 Glycine + 7 L-Lysine + L-Arginine + L-Asparagine + L-Cysteine + 3 L-Serine + 3 L-Glutamine + 8 L-Isoleucine + 10 L-Leucine + 5 L-Proline + 3 L-Phenylalanine + 4 L-Tyrosine + 6 L-Valine + L-Threonine + 5 L-Methionine + L-Histidine => 261 ADP + 261 Orthophosphate + 87 AMP + 87 Diphosphate + Mitoapo-ACP  (mitochondrion)
   Genes: NDUFAB1 Closed in the default model.

108. Protein Degradation
   43 H2O + 43 ATP + Mitoapo-ACP => 9 L-Glutamate + 13 L-Aspartate + 43 ADP + 43 Orthophosphate + 3 L-Alanine + 3 Glycine + 7 L-Lysine + L-Arginine + L-Asparagine + L-Cysteine + 3 L-Serine + 3 L-Glutamine + 8 L-Isoleucine + 10 L-Leucine + 5 L-Proline + 3 L-Phenylalanine + 4 L-Tyrosine + 6 L-Valine + L-Threonine + 5 L-Methionine + L-Histidine  (mitochondrion) Closed in the default model.

Boundary reactions, nucleus, closed by default: 13-Cis-Oxo-Retinoic Acid; 13-Cis-Retinoate; Deoxyadenosine Triphosphate; Deoxycytidine-5'-Triphosphate; Deoxyguanosine-5'-Triphosphate; Deoxythymidine-5'-Triphosphate; 4 Hydroxy Retinoic Acid; 4-Oxo-13-Cis-Retinoate; Calcitriol; 4-Aminobutanoate; Iinosine-5'-Triphosphate; (2S,3R)-2-Azaniumyl-3-Hydroxyoctadecyl Phosphate; Sphingosine 1-Phosphate; Ganglioside Gm1; Gda1 Hs; 1-Phosphatidyl-1D-Myo-Inositol 3,5-Bisphosphate; All-Trans-Retinoate; 15S-Hydroperoxyeicosatetraenoate; 5-Methyltetrahydrofolate; 5,6,7,8-Tetrahydrofolate; Biotin.

Boundary reactions, lysosome, closed by default: Protein Asparagine; Protein-Linked Serine Or Threonine Residue (O-Glycosylation Site); Protein-Linked Serine Residue (Glycosaminoglycan Attachment Site); Gd3; 4-Aminobutanoate.

Boundary reactions, cytosol, closed by default: Alpha-Tocotrienol; Beta-Tocopherol; 2-Keto-3-Deoxy-D-Glycero-D-Galactononic Acid; Melanin; Spermine; (+)-Gama-Tocopherol; L-Citrulline; Taurine; 5(S)-Hydroperoxyeicosatetraenoic Acid; L-Cystine; Anthranilate; Folate; Nicotinamide; (R)-Pantothenate; L-Ascorbate; Potassium; Phosphatidylethanolamine; Adenosine-5'-Diphosphate-D-Ribose 2-Phosphate; 2-Oxoglutarate; Band Membrane Protein (Methylated, Universal, Erythrocyte -> 2.1,3,4.1); Formate; 1D-Myo-Inositol 1,3,4,5-Tetrakisphosphate; 1D-Myo-Inositol 1,3,4-Trisphosphate; 1D-Myo-Inositol 1,4,5-Trisphosphate; (1R,2R,3R,4R,5R,6S)-2,3,5,6-Tetrahydroxy-4-(Phosphonatooxy)Cyclohexyl Phosphate; Phosphatidylcholine; Band Membrane Protein (Universal, Erythrocyte --> 2.1,3,4.1); Menaquinone-10; Menaquinone-11; Menaquinone-7; Menaquinone-8; Menaquinone-9; D-Galactosamine; N-Acetylmethionine; Fatty Acid 11-Cis-Retinol; 25-Hydroxyvitamin D2; Fatty Acid 9-Cis-Retinol; Chenodeoxycholate; Lithocholate; Taurolithocholate; Glycolithocholate; Ursodeoxycholate; Tauroursodeoxycholate; Glycoursodeoxycholate; Sulfoglycolithocholate; Sulfotaurolithocholate; Sulfochenodeoxycholate; Tyr-194 Of Apo-Glycogenin Protein (Primer For Glycogen Synthesis); (+)-Alpha-Tocopherol; Biotin; Cervonyl Coenzyme A; Choline; Cholate; Coenzyme A; Cervonic Acid, C22:6 N-3; Glycochenodeoxycholate; 13-Docosenoyl Coenzyme A; Flavin Adenine Dinucleotide Oxidized; Iron (Fe3+); Glycocholate; Beta Glucan-Glycocholate Complex; Glycogen, Structure 2 (Glycogenin-1,6-{7[1,4-Glc], 4[1,4-Glc]}); Hexadecanoate (N-C16:0); Linoleate; Linoleic Coenzyme A; Alpha-Linolenoyl Coenzyme A; Gamma-Linolenoyl Coenzyme A; Nicotinamide Adenine Dinucleotide; Nicotinamide Adenine Dinucleotide Phosphate; Octadecenoyl Coenzyme A (N-C18:1 Coenzyme A); Phylloquinone; Palmitoyl Coenzyme A (N-C16:0 Coenzyme A); Pyridoxamine; Pyridoxal; Pyridoxine; Fatty Acid Retinol; Retinol; Stearoyl Coenzyme A (N-C18:0 Coenzyme A); Triglyceride; Taurocholic acid; Taurochenodeoxycholate; Taurodeoxycholic Acid; 5,6,7,8-Tetrahydrofolate; Thiamine Diphosphate; Thiamine-Triphosphate; Timnodonic Acid C20:5, N-3; Eicosa-5,8,11,14,17-All-Cis-Pentaenoyl Coenzyme A; Calciol; 3Alpha,7Alpha-Dihydroxy-5Beta-Cholestanate; 3Alpha,7Alpha,12Alpha-Trihydroxy-5Beta-Cholestanoate; 5Beta-Cholestane-3Alpha,7Alpha,26-Triol; 7Alpha-Hydroxycholest-4-En-3-One; 7Alpha,12Alpha-Dihydroxycholest-4-En-3-One; 7-Ketolithocholate; Deoxycholate; 5Beta-Cholestane-3Alpha,7Alpha,12Alpha,24S,25-Pentol; Myelin Sheath; Neuromelanin; 3,4-Dihydroxyphenylacetaldehyde; Nitrite; Tachysterol 3; 6-Hydroxydopamine-Quinone; Phytosphingosine-1-Phosphate; Phosphocreatine; Sodium; 2-Hydroxyhexadecanal; Biomass; 12-Dehydrocholic acid; 12-Oxodeoxycholic acid; 12oxo-3alpha,7alpha-Dihydroxy-5beta-cholan-24-oic acid; 3-Dehydrochenodeoxychollyc acid; 7oxo-3alpha-hydroxy-5beta-cholan-24-oic acid; 3-Dehydrocholic acid; 3oxo-7alpha,12alpha-Dihydroxy-5beta-cholan-24-oic acid; 3-dehydro-Deoxycholate; 3-dehydro-Lithocholate; 7-Dehydrochenodeoxycholic acid; 7oxo-3alpha-hydroxy-5beta-cholan-24-oic acid; 7-Dehydrocholic acid; 7-Oxodeoxycholic acid; 7oxo-3alpha,12alpha-Dihydroxy-5beta-cholan-24-oic acid; Cholic acid-24glucuronide, CA-24G; Cholic acid 3-sulfate; Chenodeoxycholic acid-24glucuronide, CDCA-24G; Chenodeoxycholic acid-3glucuronide, CDCA-3G; Coprostanol; Deoxycholic acid-24glucuronide, CDA-24G; Deoxycholic acid-3glucuronide, CDA-3G; Deoxycholic acid 3-sulfate; Glycocholic acid 3-sulfate; Glycochenodeoxycholic acid 3-sulfate; Glycodeoxycholic acid 3-sulfate; Glycoursodeoxycholic acid 3-sulfate; Hyocholic acid-24glucuronide, HCA-24G; Hyocholic acid-6glucuronide, HCA-6G; Hyodeoxycholic acid-24glucuronide, HDCA-24G; Hyodeoxycholic acid-6glucuronide, HDCA-6G; Hyocholic acid; gamma-Muricholate; Isochenodeoxycholic acid; 3beta,7alpha-Dihydroxy-5beta-cholanic acid; Isochenodeoxycholic acid; 3beta,7alpha,12alpha-Trihydroxy-5beta-cholanic acid; Lithocholic acid-24glucuronide, CDCA-24G; Lithocholic acid-3glucuronide, CDCA-3G; Lithocholic acid 3-sulfate; Taurocholic acid 3-sulfate; Taurochenodeoxycholic acid 3-sulfate; Taurodeoxycholic acid 3-sulfate; Taurohyocholic acid; N-(3alpha,6alpha,7alpha-Trihydroxy-5beta-cholan-24-oyl)taurine; Tauroursodeoxycholic acid 3-sulfate; Ursocholic acid; 3alpha,7beta,12alpha-Trihydroxy-5beta-cholan-24-oic acid; 3alpha,7beta,12alpha-Trihydroxy-5beta-cholanic acid; 7beta-Hydroxyisocholic acid; 7-Epicholic acid; Ursodeoxycholic acid 3-sulfate; L-Histidine; L-Isoleucine; L-Leucine; L-Lysine; L-Methionine; L-Phenylalanine; L-Threonine.

Boundary reactions, cytosol, closed by default: L-Tryptophan; L-Valine; L-Alanine; L-Arginine; L-Asparagine; L-Aspartate; L-Cysteine; L-Glutamine; L-Glutamate; L-Proline; L-Serine; L-Tyrosine; Glycine; 5-S-Glutathionyl-L-Dopa; 5-S-Cysteinyldopa; 4-S-Glutathionyl-5,6-Dihydroxyindoline; 5,6-Indolequinone-2-Carboxylate; Indole-5,6-Quinone; 5-S-Cysteinyldopamine; 5-S-Glutathionyl-Dopamine; Dopaminochrome; 4-Aminobutanoate; Dopamine; Serotonin; Adrenaline; Acetylcholine; Histamine; Kynurenic Acid; Norepinephrine; Tyramine; L-Kynurenine; DNA 5-Methylcytosine.

Boundary reactions, Golgi apparatus, closed by default: Core 5; Core 7; Core 8; Disialyl-T Antigen; GlcNac-Alpha-1,4-Core 2; ((N-Acetyl-D-Glucosaminyl)5-(Alpha-D-Mannosyl)2-Beta-D-Mannosyl-Diacetylchitobiosyl)-L-Asparagine (Protein); Sialyl-Tn Antigen; T-Antigen (Core 1); Gd3; Potassium; Sodium.

Boundary reactions, mitochondrion, closed by default: Deoxyadenosine Triphosphate; Deoxycytidine-5'-Triphosphate; Deoxyguanosine-5'-Triphosphate; Deoxythymidine-5'-Triphosphate; Trans-4-Hydroxy-L-Proline; Gd3; Thiamin; Cob(Ii)Alamin; Cob(I)Alamin; 1-Alpha,24R,25-Trihydroxyvitamin D2; Biotin.

Boundary reactions, endoplasmic reticulum, closed by default: Deacylated-(Phosphoethanolaminyl-Dimannosyl),(Phosphoethanolaminyl)-Mannosyl-Glucosaminyl-Acylphosphatidylinositol; Deacylated-Glycophosphatidylinositol (Gpi)-Anchored Protein; Ethanolamine Phosphate; Glycophosphatidylinositol (Gpi) Signal Sequence (C-Terminal Peptide); M3Gacpail Prot Heparan Sulfate; ({[(mannosyl),(phosphoethanolaminyl)]-dimannosyl},{phosphoethanolaminyl})-mannosyl-glucosaminyl-acylphosphatidylinositol-Protein (M4B); Glycophosphatidylinositol (Gpi)-Anchored Protein Precursor; 5(S)-Hydroperoxyeicosatetraenoic Acid; Phosphatidylethanolamine; Palmitoyl Coenzyme A (N-C16:0 Coenzyme A); Sodium; 15S-Hydroperoxyeicosatetraenoate; Protein-Linked Serine Residue (Glycosaminoglycan Attachment Site).

Boundary reactions, extracellular space, both ways: 10-Formyltetrahydrofolate; 10-Formyltetrahydrofolate-[Glu](5); 10-Formyltetrahydrofolate-[Glu](6); 10-Formyltetrahydrofolate-[Glu](7); Fatty Acid 11-Cis-Retinol; 13-Cis-Retinoyl Glucuronide; 1 Acyl Phosphoglycerol; 24R,25-Dihyoxyvitamin D2; (24R)-24,25-Dihydroxycalciol; 2-Hydroxy-4-Nitrophenolate; 25-Hydroxyvitamin D2; Calcidiol; 2-Hydroxybutyrate; 2-Methylcitrate; 3,4-Dihydroxyphenylethyleneglycol; L-Dopa; 3,5-Cyclic Guanosine Monophosphate; (S)-3-Aminoisobutyric Acid; D-3-Amino-Isobutanoate; 3-Methylimidazoleacetic Acid; 4-Hydroxy Debrisoquine; 4-Hydroxyphenylacetate; 4-Methylpentanal; 4-Hydroxy Tolbutamide; 4-Nitrophenolate; 4-Nitrophenyl Sulfate; 4-Pyridoxate; 17Beta-Hydroxy-5Alpha-Androstan-3-One; 5Alpha-Dihydrotestosterone Glucuronide; 5Alpha-Dihydrotestosterone Sulfate; Pentaglutamyl Folate (Dhf); 5-Formyltetrahydrofolate; 5-Hydroxy Omeprazole; 5-Hydroxy-L-Tryptophan; 5-Methyltetrahydrofolate; Pentaglutamyl Folate (Thf); Hexaglutamyl Folate (Dhf); 6-Beta-Hydroxy Testosterone; Hexaglutamyl Folate (Thf); Heptaglutamyl Folate (Dhf); Heptaglutamyl Folate (Thf); Fatty Acid 9-Cis-Retinol; L-Arabinitol; Acetone; Type Iiia Glycolipid; Type Iiiab; Acetylcholine; Sialyl-(1,3)-Sialyl-(2,6)-Galactosylgloboside; Salyl-(2,3)-Sialyl-(2,6)-Galactosylgloboside; 3',8'-LD1; Disialyl-Galactosylgloboside; Vi3Neuac-Nlc6Cer; Adenosine Diphosphate; Adenosine-5'-Diphosphate-D-Ribose 2-Phosphate; Adrenic Acid; Adrenaline; Aflatoxin B1; 3Alpha-Hydroxy-5Beta-Androstan-17-One 3-Glucosiduronic Acid; 1-Alkyl 2-Lysoglycerol 3-Phosphocholine; Beta-Alanine; D-Alanine; Aldosterone; Adenosine Monophosphate; Androsterone; Androsterone 3-Glucosiduronic Acid; Antipyrine; Alpha-Pinene Oxide; (+)-Alpha-Pinene; (20S)-20-Hydroxypregn-4-En-3-One; Aquacob(III)Alamin; Arachidic Acid; Arachidonate; L-Ascorbate; D-Aspartate; Adenosine Triphosphate; (+)-Alpha-Tocopherol; Alpha-Tocotrienol; (R)-3-Hydroxybutyrate; Bis(Beta-Glucosyluronate)Bilirubin; Mono(Glucosyluronic Acid)Bilirubin; Bilirubin; Biocytin; Beta-Tocopherol; 3,5-Cyclic Adenosine Monophosphate; Beta-Carotene; (-)-Trans-Carveol; Calcitroic Acid (D3); Choline; Cholate; Cholesterol; Chitin; Docosapentaenoic Acid; Cytidine 5'-Monophosphate; Carbon Monoxide; Coumarin; Creatine; Ceramide 1-Phosphate; L-Carnitine; Cortisol; Corticosterone; Cervonic Acid, C22:6 N-3; Chondroitin Sulfate A (GalNac4S-Glca) Proteoglycan; Chondroitin Sulfate B / Dermatan Sulfate (Idoa2S-GalNac4S) Proteoglycan; Chondroitin Sulfate C (GalNac6S-Glca) Proteoglycan; Chondroitin Sulfate D (GlcNac6S-Glca2S) Proteoglycan; Chondroitin Sulfate E (GalNac4,6Dis-Glca) Proteoglycan; Hydrogen Cyanide; Diglyceride; (4Z,7Z,10Z,13Z,16Z)-Docosa-4,7,10,13,16-Pentaenoic Acid; Debrisoquine; Glycochenodeoxycholate; Dehydroascorbide; 3Beta-Hydroxyandrost-5-En-17-One 3-Sulfate; 7,8-Dihydrofolate; Digalactosylceramidesulfate; Dihomo-Gamma-Linolenate; Demethylated Antipyrine; 2,6 Dimethylheptanoyl Carnitine; Dopamine; Dopamine 3-O-Sulfate; Aflatoxin B1 Exo-8,9-Epoxide; Ebastine; Hydroxylated Ebastine; Omega-3-Arachidonic Acid; (9E)-Octadecenoic Acid; Estradiol; 17Beta-Estradiol 3-Glucosiduronic Acid; 16-Glucuronide-Estriol; Estrone 3-Glucosiduronic Acid; Estrone 3-Sulfate; Iii3Fuc-Nlc6Cer; Lea Glycolipid; (Gal)2 (GalNac)1 (Glc)1 (GlcNac)1 (LFuc)2 (Cer)1; Iv3-A-Neuac,Iii3-A-Fuc-Nlc4Cer; Iv3-A-Neu5Ac,Iii4-A-Fuc-Lc4Cer; Ley Glycolipid; V3Fuc,Iii3Fuc-Nlc6Cer; (Gal)4 (Glc)1 (GlcNac)3 (LFuc)3 (Cer)1; (Gal)3 (Glc)1 (GlcNac)2 (LFuc)3 (Cer)1; Leb Glycolipid; Lacto-N-Fucopentaosyl Iii Ceramide; (Gal)3 (Glc)1 (GlcNac)1 (LFuc)2 (Cer)1; Fucosyl Galactosylgloboside; L-Fucose; Gal-GlcNac-Gal Globoside; (Gal)3 (Glc)1 (GlcNac)1 (LFuc)1 (Cer)1; (Gal)4 (Glc)1 (GlcNac)2 (LFuc)1 (Cer)1; (Gal)6 (Glc)1 (GlcNac)3 (LFuc)2 (Cer)1; Gal-Gal-Gal-Gal-Gal-Glc-Cer; Globoside.

Boundary reactions, extracellular space, both ways: Glycocholate; Gd1Beta; Gd1C; Guanosine-5'-Diphosphate; 5-L-Glutamyl-L-Alanine; (S)-Glycerate; Glycogen, Structure 2 (Glycogenin-1,6-{7[1,4-Glc], 4[1,4-Glc]}); Glycogen, Structure 4 (Glycogenin-1,6-{2[1,4-Glc], [1,4-Glc]}); Glycogen, Structure 5 (Glycogenin-2[1,4-Glc]); Guanosine-5'-Monophosphate; Gp1C; Gp1C Alpha; Gq1B; Gq1Balpha; Guanosine; Gt1A; Glutathione Disulfide (Oxidized Glutathione); Reduced Glutathione; Guanosine-5'-Triphosphate; Hydrogen Peroxide; Hyaluronan; Hyaluronan Biosynthesis, Precursor 1; Bicarbonate; Umbelliferone; Hexadecanoate (N-C16:0); Hexadecenoate (N-C16:1); 4-Hydroxyestradiol; Cerotic Acid; Histamine; L-Homoserine; Margaric Acid; Heparan Sulfate Proteoglycan; 6 Alpha Hydroxy Taxol/ 6 Alpha Hydroxy Paclitaxel; Iodide; Inosine-5'-Diphosphate; Inosine-5'-Monophosphate; Myo-Inositol; Keratan Sulfate I; Keratan Sulfate I, Degradation Product 1; Keratan Sulfate Ii (Core 2-Linked); Keratan Sulfate Ii (Core 4-Linked); (R)-Lactate; L-Cystine; Leukotriene A4; Leukotriene B4; Leukotriene C4; Leukotriene D4; Leukotriene E4; Leukotriene F4; Lignocerate; Limonene; Lipoate; Linoelaidic Acid (All Trans C18:2); Linoleate; Alpha-Linolenate; Gamma-Linolenate; 1-Acyl-Sn-Glycero-3-Phosphocholine; Monoacylglycerol 2; Methanol; 3-Mercaptolactate-Cysteine Disulfide; Methylglyoxal; N-Acetyl-Beta-D-Glucosaminyl-1,2-Alpha-D-Mannosyl-1,3-(N-Acetyl-Beta-D-Glucosaminyl-1,2-Alpha-D-Mannosyl-1,6)-(N-Acetyl-Beta-D-Glucosaminyl-1,4)-Beta-D-Mannosyl-1,4-N-Acetyl-Beta-D-Glucosaminyl-R; Nicotinamide Adenine Dinucleotide; Nicotinamide Adenine Dinucleotide Phosphate; Nicotinamide; Nifedipine; Nitric Oxide; Naphthalene; Norepinephrine; Sulfate Derivative Of Norepinephrine; Nervonic Acid; Superoxide; 9-O-Acetylated Gd3; 9-O-Acetylated Gt3; Octadecanoate (N-C18:0); Octadecenoate (N-C18:1); Octanoate (N-C8:0); Omeprazole; Naphthalene Epoxide; Oxalate; 1-Alkyl 2-Acteylglycerol 3-Phosphocholine; Phosphatidylcholine; Phosphatidylethanolamine; Peptidyl-L-Lysine; Perillyl Alcohol; Phosphatidylglycerol; (2S)-4-Carbamoyl-2-(2-Phenylacetamido)Butanoate; Phylloquinone; Phytanate; Progesterone; D-Proline; Prostaglandin D2; Prostaglandin E1; Prostaglandin E2; Prostaglandin F2Alpha; Phosphatidylserine; Pentadecanoic Acid; D-Ribitol; Fatty Acid Retinol; Retinol; 9-Cis-Retinol; 11-Cis-Retinol; All-Trans-Retinoate; Retinoyl Glucuronide; R Total; R Total 2 Position; R Total 3 Position; Pa6; De-Fuc Form Of Pa6; Sarcosine; Selenate; D-Serine; (S)-3-Sulfonatolactate; Sphingosylphosphorylcholine; (2S,3R)-2-Azaniumyl-3-Hydroxyoctadecyl Phosphate; Sphingosine 1-Phosphate; Serotonin; Starch, Structure 1 (1,6-{7[1,4-Glc], 4[1,4-Glc]}); Starch, Structure 2 (1,6-{2[1,4-Glc], [1,4-Glc]}); Stearidonic Acid C18:4, N-3; Triglyceride; D-Tagatose; Paclitaxel; Taurocholic acid; Thiocyanate; Taurochenodeoxycholate; 6Z,9Z,12Z,15Z,18Z,21Z-Tetracosahexaenoic Acid; 9Z,12Z,15Z,18Z,21Z-Tetracosapentaenoic Acid; 6Z,9Z,12Z,15Z,18Z-Tetracosapentaenoic Acid; 9Z,12Z,15Z,18Z-Tetracosatetraenoic Acid; 5,6,7,8-Tetrahydrofolate; Thiamin Monophosphate; Thiamine-Triphosphate; Thymine; L-Thyroxine; Timnodonic Acid C20:5, N-3; Tolbutamide; 3,3,5-Triiodo-L-Thyronine; Triiodothyronine Sulfate; Testosterone; Testosterone 3-Glucosiduronic Acid; Testosterone Sulfate; Thiosulfate; Tetradecanoic Acid; Thromboxane A2; Tyramine O-Sulfate; Tyr-194 Of Apo-Glycogenin Protein (Primer For Glycogen Synthesis); Uridine Diphosphate; Uridine-5'-Monophosphate; Urate.

Boundary reactions, extracellular space, both ways: Uridine-5'-TrIphosphate; Vaccenic Acid; Vitamin D2; Calciol; Omega Hydroxy Dodecanoate (N-C12:0); Omega Hydroxy Hexadecanoate (N-C16:0); W Hydroxy Testosterone; Omega Hydroxy Tetradecanoate (N-C14:0); Cholesterol Ester; Cholesterol Ester; (24S)-7Alpha,24-Dihydroxycholesterol; 7Alpha,25-Dihydroxycholesterol; 7Alpha,27-Dihydroxycholesterol; Xylitol; (+)-Gama-Tocopherol; 4-Aminobutanal; N-Acetyl-D-Mannosamine; 7,8-Dihydroneopterin 3-Triphosphate; Cytidine-5'-Triphosphate; Dgmp; Deoxyguanosine-5'-Triphosphate; Glycerone; Dihydroxyacetone Phosphate; Deoxythymidine-5'-Phosphate; Deoxythymidine-5'-Triphosphate; Flavin Adenine Dinucleotide Oxidized; Formaldehyde; D-Glucose 1-Phosphate; Isomaltose, Brachiose; Hydrosulfide; 4-Nitrophenyl-Phosphate; Dihydroneopterin; 3-Keto-Beta-D-Galactose; Lactose-6P; Galactosylglycerol; 3-Ketolactose; Gamma-Glutamyl-Beta-Cyanoalanine; Uroporphyrinogeni; Coproporphyrinogen I; Gamma-Glutamyl-3-Aminopropiononitrile; Gm2-Pool; Gm1-Pool; Iinosine-5'-Triphosphate; Orotate; 5-Phospho-Alpha-D-Ribose 1-Diphosphate; Pyridoxal 5-Phosphate; Uridine-5'-Diphosphate-Glucose; Sulfite; Spermine; Prostaglandin H2; Prostaglandin I2; Cytidine-5'-DIphosphate; Deoxythymidine-5'-Diphosphate; L-3-Cyanoalanine; Albumin; Antichymotrypsin; Antitrypsin; Apoa1; L-Citrulline; Lepidimoide; Xanthurenic Acid; Fibrinogen; Haptoglobin; Plasminogen; Prothrombin; Apotransferin; Chitobiose; Chenodeoxycholate; Taurolithocholate; Glycolithocholate; Tauroursodeoxycholate; Glycoursodeoxycholate; Sulfochenodeoxycholate; Gm4-Pool; Glutathionyl-Leuc4; 1-(S-Glutathionyl)-2,4-Dinitrobenzene; S-Glutathionyl-Ethacrynic-Acid; Zinc; Lithocholate; Ursodeoxycholate; Sulfoglycolithocholate; Sulfotaurolithocholate; 3,3',5'-Triiodothyronine; 9S,11,15S-Trihydroxy-Thromboxa-5Z,13E-Dien-1-Oic Acid; Prostaglandin-A1; Prostaglandin-A2; Prostaglandin-B1; Prostaglandin-B2; Prostaglandin-C1; Prostaglandin-C2; Prostaglandin-D1; Prostaglandin-D3; Prostaglandin-E3; Prostaglandin-F1Alpha; Prostaglandin-F2Beta; Prostaglandin-G2; Malonyl Coenzyme A; Arachidoyl Coenzyme A; Coenzyme A; 3-Oxodocosanoyl Coenzyme A; Spermine Monoaldehyde; Spermidine Monoaldehyde 2; Spermidine Dialdehyde; Hypothiocyanite; Spermine Dialdehyde; Spermidine Monoaldehyde 1; Maltopentaose; Beta-Casomorphin; Beta-Casomorphin (1-6); Neocasomorphin; Neocasomorphin (1-5); Apelin-13; Apelin (1-12); Maltoheptaose; Maltodecaose; Maltononaose; Cyanosulfurous Acid Anion; Cyanate; 2,3-Cyclic Uridine-5'-Monophosphate; 3-Uridine-5'-Monophosphate; Kinetensin; Kinetensin 1-7; Kinetensin 1-8; Neuromedin N; Neuromedin N (1-4); Kinetensin 1-3; Kinetensin 4-8; N-Acetyl-Seryl-Aspartyl-Lysyl-Proline; N-Acetyl-Seryl-Aspartate; Lysyl-Proline; Hypochlorous Acid; Nitryl Chloride; Gama-Cehc-Glucuronide; Gama-Carboxyethyl-Hydroxychroman; Uridine-5'-Diphosphate-D-Galactose; N-Acylsphingosine; D-Galactosyl-N-Acylsphingosine; Alloxan; Cytidine-5'-Diphosphate-Ethanolamine; 1,2-Diacyl-Sn-Glycerol (Didodecanoyl, N-C12:0); Alpha-Cehc-Glucuronide; 3'-Carboxy-Alpha-Chromanol; (5Z,9E,14Z)-(8Xi,11R,12S)-11,12-Epoxy-8-Hydroxyicosa-5,9,14-Trienoate; 3-Hydroxy Butyryl Carnitine; 3-Hydroxydodecanoylcarnitine; 3-Hydroxydecanoylcarnitine; 3-Hydroxyhexadecenoylcarnitine; 3-Hydroxyhexadecanoylcarnitine; 3-Hydroxy-Isovaleryl Carnitine; 3-Hydroxyoctadecadienoylcarnitine.

Boundary reactions, extracellular space, both ways: 3-Hydroxyoctadecanoyl Carnitine; 3-Hydroxy-Octadecenoyl Carnitine; 3-Hydroxy-Tetradecanoyl Carnitine; 3-Hydroxy Tetradecenoyl-7-Carnitine; 3-Hydroxy Trans7,10-Hexadecadienoyl Carnitine; 3-Hydroxy Trans5,8Tetradecadienoyl Carnitine; Decenoyl Carnitine; Decanoyl Carnitine; Sebacoyl Carnitine; Dodecanedioyl Carnitine; Hexadecanedioic Acid Mono-L-Carnitine Ester; Malonyl Carnitine; Butyryl Carnitine; Succinyl Carnitine; Tiglyl Carnitine; Glutaryl Carnitine; Hexanoyl Carnitine; Adipoyl Carnitine; Octenoyl Carnitine; Octanoyl Carnitine; Suberyl Carnitine; Dodecenoyl Carnitine; Lauroyl Carnitine; Decadienoyl Carnitine; 13-Docosenoate; Docosanoic Acid; Docosanedioicacid; Isovaleryl Carnitine; Tetradecadienoyl Carnitine; Tetradecenoyl Carnitine; Trans-4-Hydroxy-L-Proline; Adenosylcobalamin; D-Alanyl-D-Alanine; Beta-Glucans; Carnosine; Deoxycholate; Beta Glucan-Glycocholate Complex; Beta Glucan-Taurocholic Acid Complex; Beta Glucan-Taurodeoxycholic Acid Complex; Glycyl-Glycine; Glycylsarcosine; Gums; Guar Gum-Deoxyxholic Acid Complex; Guar Gum-Glycocholate Complex; Guar Gum-Taurocholic Acid Complex; Leucyl-Glycine; Leucylleucine; Pectin; Pectin-Deoxycholic Acid Complex; Pectin-Glycocholate Complex; Pectin-Taurocholic Acid Complex; Psyllium; Psillium-Glycocholic Acid Complex; Psyllium-Taurocholic Acid Complex; Psyllium-Taurodeoxycholic Acid Complex; S-Sulfo-L-Cysteine; Taurodeoxycholic Acid; Cysteamine; Dephospho Coenzyme A; Flavin Mononucleotide; Hypotaurine; Hydroxide Ion; Pantetheine 4-Phosphate; Pantetheine; Ubiquinone-10; Ubiquinol-10; 3-(4-Hydroxyphenyl)Pyruvate; 3-Methyl-2-Oxobutanoate; 3-Methyl-2-Oxopentanoate; 4-Methyl-2-Oxopentanoate; 5-Methylthioadenosine; 5-Oxoprolinate; S-Adenosyl-L-Homocysteine; 5-Amino-1-(5-Phospho-D-Ribosyl)Imidazole-4-Carboxamide; Anthranilate; N-Carbamoyl-L-Aspartate; L-Iduronate; 2-Phospho-D-Glycerate; 5-Hydroxyindoleacetate; N-Carbamoyl-Beta-Alaninate; Choline Phosphate; Creatinine; L-Cystathionine; Deoxycytidylic Acid; N,N-Dimethylglycine; Ethanolamine Phosphate; Glycerophosphocholine; D-Glyceraldehyde; Guanidinoacetic Acid; L-Homocysteine; Isocitric Acid; Kynurenic Acid; L-2-Aminoadipate; L-Kynurenine; Phosphoenolpyruvate; Quinolinic Acid; Xanthylic Acid; Xanthosine; 3-Phospho-D-Glycerate; 3-Hydroxyanthranilate; Uridine-5'-Diphosphate-Glucuronate; 3-Hydroxy-L-Kynurenine; Nicotinate D-Ribonucleotide; Orotidine 5'-Phosphate; Glycerol 3-Phosphate; L-Arginosuccinic Acid; O-Acetylcarnitine; O-Propanoylcarnitine; 6Z,9Z-Octadecadienoylcarnitine; L-Oleoylcarnitine; O-Octadecanoyl-R-Carnitine; L-Palmitoylcarnitine; Palmitoleoyl-Carnitine; 3-Methyl-Thio-Propionate; 8,9-Epoxyeicosatrienoic Acid; 12-Hydroperoxyeicosa-5,8,10,14-tetraenoate; 15S-Hydroperoxyeicosatetraenoate; 15-Keto-Prostaglandin F2A; 21-Hydroxypregnenolone; 2-Oxoadipate; 3-(4-Hydroxyphenyl)Lactate; 3-Hydroxy-2-Methylpropanoate; 3-Hydroxypropionate; 3-(3-Hydroxy-Phenyl)Propionate Hydroxy Derivative Glucuronide; 3-Methylhistidine; 3-Ureidoisobutyrate; 4-Acetamidobutanoate; 4-(Trimethylammonio)Butanoate; 5,6-Dihydrothymine; 5,6-Dihydrouracil; 5(S)-Hydroperoxyeicosatetraenoic Acid; Cholesta-5,7-Dien-3Beta-Ol; Acetyl-Glycine; Acetyl-L-Lysine; N(2)-Acetyl-L-Ornithine; Acetyl-Threonine; Adipic Acid; 2-Hydroxyadipic Acid; S-Adenosyl-L-Methionine; 19-Hydroxyandrost-4-Ene-3,17-Dione; O-Arachidonoyl Ethanolamine; Biliverdin; (S)-2-Aminobutanoate; N-Acetylmethionine; 13-L-Hydroperoxylinoleic Acid; 5-Hydroxyeicosatetraenoate; Prostaglandin J2; Lipoxin A4; Lipoxin B4; Anandamide.

Subsystem: Exchange/demand reaction